One subsystem of AGORA2 Salmonella enterica subsp enterica serovar Paratyphi A str JX05 19, a genome-scale metabolic model of Salmonella enterica subsp enterica serovar Paratyphi A str JX05 19, version 2.01: 189 reactions and 25 genes (part 1 of 2).

reaction | equation | compartment | EC | gene rule | PMID
14-methyl-hexa-decanoyl-ACP[acyl-carrier-protein] transferase | 14-methyl-hexa-decanoyl-ACP + Coenzyme A <-> acyl carrier protein + fa12coa,Anteiso-C17:0 CoA Anteisoheptadecanoyl-CoA | cytosol | 2.3.1.180 | JXSPA_RS14310 | -
2-methylbutanoyl-CoA[acyl-carrier-protein] transferase | 2-methylbutanoyl-CoA(4-) + acyl carrier protein <-> 2-methylbutanoyl-ACP,2-methylbutyryl-ACP + Coenzyme A | cytosol | 2.3.1.180 | JXSPA_RS14310 | -
12-methyl-tetra-decanoyl-ACP[acyl-carrier-protein] transferase | 12-methyl-tetra-decanoyl-ACP + Coenzyme A <-> acyl carrier protein + fa4coa,Anteiso-C15:0 CoA Anteisopentadecanoyl-CoA | cytosol | 2.3.1.180 | JXSPA_RS14310 | -
2-methylpropionyl-CoA[acyl-carrier-protein] transferase | acyl carrier protein + isobutyryl-CoA(4-) <-> 2-methylpropionyl-ACP,isobutyryl-ACP + Coenzyme A | cytosol | 2.3.1.180 | JXSPA_RS14310 | -
14-methyl-pentadecanoyl-ACP[acyl-carrier-protein] transferase | 14-methyl-pentadecanoyl-ACP + Coenzyme A <-> acyl carrier protein + fa6coa,Iso-C16:0 CoA Isohexadecanoyl-CoA | cytosol | 2.3.1.180 | JXSPA_RS14310 | -
15-methyl-hexa-decanoyl-ACP[acyl-carrier-protein] transferase | 15-methyl-hexa-decanoyl-ACP + Coenzyme A <-> acyl carrier protein + fa11coa, Iso-C17:0 CoA Isoheptadecanoyl-CoA | cytosol | 2.3.1.180 | JXSPA_RS14310 | -
13-methyl-tetra-decanoyl-ACP[acyl-carrier-protein] transferase | 13-methyl-tetra-decanoyl-ACP + Coenzyme A <-> acyl carrier protein + fa3coa,Iso-C15:0 CoA Isopentadecanoyl-CoA | cytosol | 2.3.1.180 | JXSPA_RS14310 | -
12-methyl-tridecanoyl-ACP[acyl-carrier-protein] transferase | 12-methyl-tridecanoyl-ACP + Coenzyme A <-> acyl carrier protein + fa1coa,Iso-C14:0 CoA Isotetradecanoyl-CoA | cytosol | 2.3.1.180 | JXSPA_RS14310 | -
3-methylbutanoyl-CoA[acyl-carrier-protein] transferase | acyl carrier protein + Isovaleryl-CoA <-> 3-methylbutanoyl-ACP,isovaleryl-ACP + Coenzyme A | cytosol | 2.3.1.180 | JXSPA_RS14310 | -
hexadecanoyl-ACP[acyl-carrier-protein] transferase | Coenzyme A + Palmitoyl-ACP (n-C16:0ACP) <-> acyl carrier protein + Palmitoyl-CoA (n-C16:0CoA) | cytosol | 2.3.1.180 | JXSPA_RS14310 | -
stearyl-ACP[acyl-carrier-protein] transferase | Coenzyme A + Octadecanoyl-ACP (n-C18:0ACP) <-> acyl carrier protein + Stearoyl-CoA (n-C18:0CoA) | cytosol | 2.3.1.180 | JXSPA_RS14310 | -
tetradecanoyl-ACP[acyl-carrier-protein] transferase | Coenzyme A + Myristoyl-ACP (n-C14:0ACP) <-> acyl carrier protein + Tetradecanoyl-CoA (n-C14:0CoA) | cytosol | 2.3.1.180 | JXSPA_RS14310 | -
myristoyl-1-acylglycerol-3-phosphate O-acyltransferase | 1-tetradecanoyl-sn-glycerol 3-phosphate + Tetradecanoyl-CoA (n-C14:0CoA) -> Coenzyme A + 1,2-ditetradecanoyl-sn-glycerol 3-phosphate | cytosol | 2.3.1.51 | JXSPA_RS20620 | -
CDP-diacylglycerol synthetase (n-C14:0) | CTP + proton + 1,2-ditetradecanoyl-sn-glycerol 3-phosphate -> CDP-1,2-ditetradecanoylglycerol + Diphosphate | cytosol | 2.7.7.41 | JXSPA_RS07955 | -
CDP-Diacylglycerol pyrophostatase (n-C14:0) | CDP-1,2-ditetradecanoylglycerol + Water -> CMP + 2 proton + 1,2-ditetradecanoyl-sn-glycerol 3-phosphate | cytosol | 3.6.1.26 | JXSPA_RS24650 | -
Phosphatidylglycerol synthase (n-C14:0) | CDP-1,2-ditetradecanoylglycerol + Glycerol 3-phosphate -> CMP + proton + Phosphatidylglycerophosphate (ditetradecanoyl, n-C14:0) | cytosol | 2.7.8.5 | JXSPA_RS11020 | -
phosphatidylglycerol phosphate phosphatase (n-C14:0) | Water + Phosphatidylglycerophosphate (ditetradecanoyl, n-C14:0) -> Phosphatidylglycerol (ditetradecanoyl, n-C14:0) + hydrogenphosphate | cytosol | 3.1.3.27 | JXSPA_RS17265 or JXSPA_RS12100 | -
myristoyl-cardiolipin synthase | 2 Phosphatidylglycerol (ditetradecanoyl, n-C14:0) <-> cardiolipin (tetratetradecanoyl, n-C14:0) + Glycerol | cytosol | 2.7.8.- | JXSPA_RS11960 or JXSPA_RS15620 | -
palmitoyl-cardiolipin synthase | 2 Phosphatidylglycerol (dihexadecanoyl, n-C16:0) <-> cardiolipin (tetrahexadecanoyl, n-C16:0) + Glycerol | cytosol | 2.7.8.- | JXSPA_RS11960 or JXSPA_RS15620 | -
stearoyl-cardiolipin synthase | 2 Phosphatidylglycerol (dioctadecanoyl, n-C18:0) <-> cardiolipin (tetraoctadecanoyl, n-C18:0) + Glycerol | cytosol | 2.7.8.- | JXSPA_RS15620 or JXSPA_RS11960 | -
anteisopentadecanoyl-cardiolipin synthase | 2 Phosphatidylglycerol (12-methyl-tetradecanoyl, anteiso-C15) <-> cardiolipin (12-methyl-tetradecanoyl, anteiso-C15) + Glycerol | cytosol | 2.7.8.- | JXSPA_RS15620 or JXSPA_RS11960 | -
anteisoheptadecanoyl-cardiolipin synthase | 2 Phosphatidylglycerol (14-methyl-hexadecanoyl, anteiso-C17) <-> cardiolipin (14-methyl-hexadecanoyl, anteiso-C17) + Glycerol | cytosol | 2.7.8.- | JXSPA_RS11960 or JXSPA_RS15620 | -
isotetradecanoyl-cardiolipin synthase | 2 Phosphatidylglycerol (12-methyltridecanoyl, iso-C14) <-> cardiolipin (12-methyl-tridecanoyl, iso-C14) + Glycerol | cytosol | 2.7.8.- | JXSPA_RS15620 or JXSPA_RS11960 | -
isopentadecanoyl-cardiolipin synthase | 2 Phosphatidylglycerol (13-methyltetradecanoyl, iso-C15) <-> cardiolipin (13-methyl-tetradecanoyl, iso-C15) + Glycerol | cytosol | 2.7.8.- | JXSPA_RS15620 or JXSPA_RS11960 | -
isohexadecanoyl-cardiolipin synthase | 2 Phosphatidylglycerol (14-methylpentadecanoyl, iso-C16) <-> cardiolipin (14-methyl-pentadecanoyl, iso-C16) + Glycerol | cytosol | 2.7.8.- | JXSPA_RS11960 or JXSPA_RS15620 | -
isoheptadecanoyl-cardiolipin synthase | 2 Phosphatidylglycerol (15-methyl-hexadecanoyl, iso-C17) <-> cardiolipin (15-methyl-hexadecanoyl, iso-C17) + Glycerol | cytosol | 2.7.8.- | JXSPA_RS11960 or JXSPA_RS15620 | -
Glycerol dehydrogenase | Glycerol + Nicotinamide adenine dinucleotide -> glycerone + proton + Nicotinamide adenine dinucleotide - reduced | cytosol | 1.1.1.6 | JXSPA_RS24860 or JXSPA_RS16475 | -
Glycerol Kinase | ATP + Glycerol -> ADP + Glycerol 3-phosphate + proton | cytosol | 2.7.1.30 | JXSPA_RS24740 | -
glycerol-3-phosphate acyltransferase (C12:0) | Dodecanoyl-ACP (n-C12:0ACP) + Glycerol 3-phosphate -> 1-acyl-sn-glycerol 3-phosphate(2-) + acyl carrier protein | cytosol | 2.3.1.15 | JXSPA_RS25255 or (JXSPA_RS14320 and JXSPA_RS20790) | -
1-tetradecanoyl-sn-glycerol 3-phosphate O-acyltransferase (n-C12:0) | 1-acyl-sn-glycerol 3-phosphate(2-) + Dodecanoyl-ACP (n-C12:0ACP) -> acyl carrier protein + 1,2-didodecanoyl-sn-glycerol 3-phosphate | cytosol | 2.3.1.51 | JXSPA_RS20620 | -
CDP-diacylglycerol synthetase (n-C12:0) | CTP + proton + 1,2-didodecanoyl-sn-glycerol 3-phosphate -> CDP-1,2-didodecanoylglycerol + Diphosphate | cytosol | 2.7.7.41 | JXSPA_RS07955 | -
CDP-Diacylglycerol pyrophostatase (n-C12:0) | CDP-1,2-didodecanoylglycerol + Water -> CMP + 2 proton + 1,2-didodecanoyl-sn-glycerol 3-phosphate | cytosol | 3.6.1.26 | JXSPA_RS24650 | -
Phosphatidylglycerol synthase (n-C12:0) | CDP-1,2-didodecanoylglycerol + Glycerol 3-phosphate -> CMP + proton + Phosphatidylglycerophosphate (didodecanoyl, n-C12:0) | cytosol | 2.7.8.5 | JXSPA_RS11020 | -
phosphatidylglycerol phosphate phosphatase (n-C14:0) | Water + Phosphatidylglycerophosphate (didodecanoyl, n-C12:0) -> Phosphatidylglycerol (didodecanoyl, n-C12:0) + hydrogenphosphate | cytosol | 3.1.3.27 | JXSPA_RS17265 or JXSPA_RS12100 | -
Phosphatidylserine syntase (n-C12:0) | CDP-1,2-didodecanoylglycerol + L-serine -> CMP + proton + phosphatidylserine (didodecanoyl, n-C12:0) | cytosol | 2.7.8.8 | JXSPA_RS08100 | -
Phosphatidylserine decarboxylase (n-C12:0) | proton + phosphatidylserine (didodecanoyl, n-C12:0) -> Carbon dioxide + phosphatidylethanolamine (didodecanoyl, n-C12:0) | cytosol | 4.1.1.65 | JXSPA_RS25795 | -
Lysophospholipase L1 (2-acylglycerophosphotidate, n-C12:0) | 1-acyl-sn-glycerol 3-phosphate(2-) + Water -> laurate + Glycerol 3-phosphate + proton | cytosol | 3.1.1.5 | JXSPA_RS23995 | -
glycerol-3-phosphate acyltransferase (C14:0) | Glycerol 3-phosphate + Myristoyl-ACP (n-C14:0ACP) -> 1-tetradecanoyl-sn-glycerol 3-phosphate + acyl carrier protein | cytosol | 2.3.1.15 | JXSPA_RS25255 or (JXSPA_RS20790 and JXSPA_RS14320) | -
1-tetradecanoyl-sn-glycerol 3-phosphate O-acyltransferase (n-C14:0) | 1-tetradecanoyl-sn-glycerol 3-phosphate + Myristoyl-ACP (n-C14:0ACP) -> acyl carrier protein + 1,2-ditetradecanoyl-sn-glycerol 3-phosphate | cytosol | 2.3.1.51 | JXSPA_RS20620 | -
Lysophospholipase L1 (2-acylglycerophosphotidate, n-C14:0) | 1-tetradecanoyl-sn-glycerol 3-phosphate + Water -> Glycerol 3-phosphate + proton + tetradecanoate (n-C14:0) | cytosol | 3.1.1.5 | JXSPA_RS23995 | -
glycerol-3-phosphate acyltransferase (C14:1) | Glycerol 3-phosphate + cis-tetradec-7-enoyl-[acyl-carrier protein] (n-C14:1) -> 1-tetradec-7-enoyl-sn-glycerol 3-phosphate + acyl carrier protein | cytosol | 2.3.1.15 | JXSPA_RS25255 or (JXSPA_RS14320 and JXSPA_RS20790) | -
1-tetradec-7-enoyl-sn-glycerol 3-phosphate O-acyltransferase (n-C14:1) | 1-tetradec-7-enoyl-sn-glycerol 3-phosphate + cis-tetradec-7-enoyl-[acyl-carrier protein] (n-C14:1) -> acyl carrier protein + 1,2-ditetradec-7-enoyl-sn-glycerol 3-phosphate | cytosol | 2.3.1.51 | JXSPA_RS20620 | -
CDP-diacylglycerol synthetase (n-C14:1) | CTP + proton + 1,2-ditetradec-7-enoyl-sn-glycerol 3-phosphate -> CDP-1,2-ditetradec-7-enoylglycerol + Diphosphate | cytosol | 2.7.7.41 | JXSPA_RS07955 | -
CDP-Diacylglycerol pyrophostatase (n-C14:1) | CDP-1,2-ditetradec-7-enoylglycerol + Water -> CMP + 2 proton + 1,2-ditetradec-7-enoyl-sn-glycerol 3-phosphate | cytosol | 3.6.1.26 | JXSPA_RS24650 | -
Phosphatidylglycerol synthase (n-C14:1) | CDP-1,2-ditetradec-7-enoylglycerol + Glycerol 3-phosphate -> CMP + proton + Phosphatidylglycerophosphate (ditetradec-7-enoyl, n-C14:1) | cytosol | 2.7.8.5 | JXSPA_RS11020 | -
phosphatidylglycerol phosphate phosphatase (n-C14:1) | Water + Phosphatidylglycerophosphate (ditetradec-7-enoyl, n-C14:1) -> Phosphatidylglycerol (ditetradec-7-enoyl, n-C14:1) + hydrogenphosphate | cytosol | 3.1.3.27 | JXSPA_RS17265 or JXSPA_RS12100 | -
Phosphatidylserine syntase (n-C14:1) | CDP-1,2-ditetradec-7-enoylglycerol + L-serine -> CMP + proton + phosphatidylserine (ditetradec-7-enoyl, n-C14:1) | cytosol | 2.7.8.8 | JXSPA_RS08100 | -
Phosphatidylserine decarboxylase (n-C14:1) | proton + phosphatidylserine (ditetradec-7-enoyl, n-C14:1) -> Carbon dioxide + phosphatidylethanolamine (ditetradec-7-enoyl, n-C14:1) | cytosol | 4.1.1.65 | JXSPA_RS25795 | -
Lysophospholipase L1 (2-acylglycerophosphotidate, n-C14:1) | 1-tetradec-7-enoyl-sn-glycerol 3-phosphate + Water -> Glycerol 3-phosphate + proton + tetradecenoate (n-C14:1) | cytosol | 3.1.1.5 | JXSPA_RS23995 | -
glycerol-3-phosphate acyltransferase (C16:0) | Glycerol 3-phosphate + Palmitoyl-ACP (n-C16:0ACP) -> 1-hexadecanoyl-sn-glycerol 3-phosphate + acyl carrier protein | cytosol | 2.3.1.15 | JXSPA_RS25255 or (JXSPA_RS14320 and JXSPA_RS20790) | -
palmitoyl-1-acylglycerol-3-phosphate O-acyltransferase | 1-hexadecanoyl-sn-glycerol 3-phosphate + Palmitoyl-CoA (n-C16:0CoA) -> Coenzyme A + 1,2-dihexadecanoyl-sn-glycerol 3-phosphate | cytosol | 2.3.1.51 | JXSPA_RS20620 | -
CDP-diacylglycerol synthetase (n-C16:0) | CTP + proton + 1,2-dihexadecanoyl-sn-glycerol 3-phosphate -> CDP-1,2-dihexadecanoylglycerol + Diphosphate | cytosol | 2.7.7.41 | JXSPA_RS07955 | -
CDP-Diacylglycerol pyrophostatase (n-C16:0) | CDP-1,2-dihexadecanoylglycerol + Water -> CMP + 2 proton + 1,2-dihexadecanoyl-sn-glycerol 3-phosphate | cytosol | 3.6.1.26 | JXSPA_RS24650 | -
Phosphatidylglycerol synthase (n-C16:0) | CDP-1,2-dihexadecanoylglycerol + Glycerol 3-phosphate -> CMP + proton + Phosphatidylglycerophosphate (dihexadecanoyl, n-C16:0) | cytosol | 2.7.8.5 | JXSPA_RS11020 | -
phosphatidylglycerol phosphate phosphatase (n-C16:0) | Water + Phosphatidylglycerophosphate (dihexadecanoyl, n-C16:0) -> Phosphatidylglycerol (dihexadecanoyl, n-C16:0) + hydrogenphosphate | cytosol | 3.1.3.27 | JXSPA_RS17265 or JXSPA_RS12100 | -
Phosphatidylserine syntase (n-C16:0) | CDP-1,2-dihexadecanoylglycerol + L-serine -> CMP + proton + phosphatidylserine (dihexadecanoyl, n-C16:0) | cytosol | 2.7.8.8 | JXSPA_RS08100 | -
Phosphatidylserine decarboxylase (n-C16:0) | proton + phosphatidylserine (dihexadecanoyl, n-C16:0) -> Carbon dioxide + phosphatidylethanolamine (dihexadecanoyl, n-C16:0) | cytosol | 4.1.1.65 | JXSPA_RS25795 | -
1-hexadecanoyl-sn-glycerol 3-phosphate O-acyltransferase (n-C16:0) | 1-hexadecanoyl-sn-glycerol 3-phosphate + Palmitoyl-ACP (n-C16:0ACP) -> acyl carrier protein + 1,2-dihexadecanoyl-sn-glycerol 3-phosphate | cytosol | 2.3.1.51 | JXSPA_RS20620 | -
Lysophospholipase L1 (2-acylglycerophosphotidate, n-C16:0) | 1-hexadecanoyl-sn-glycerol 3-phosphate + Water -> Glycerol 3-phosphate + proton + Hexadecanoate (n-C16:0) | cytosol | 3.1.1.5 | JXSPA_RS23995 | -
glycerol-3-phosphate acyltransferase (C16:1) | Glycerol 3-phosphate + cis-hexadec-9-enoyl-[acyl-carrier protein] (n-C16:1) -> 1-hexadec-9-enoyl-sn-glycerol 3-phosphate + acyl carrier protein | cytosol | 2.3.1.15 | JXSPA_RS25255 or (JXSPA_RS20790 and JXSPA_RS14320) | -
1-hexadec-7-enoyl-sn-glycerol 3-phosphate O-acyltransferase (n-C16:1) | 1-hexadec-9-enoyl-sn-glycerol 3-phosphate + cis-hexadec-9-enoyl-[acyl-carrier protein] (n-C16:1) -> acyl carrier protein + 1,2-dihexadec-9-enoyl-sn-glycerol 3-phosphate | cytosol | 2.3.1.51 | JXSPA_RS20620 | -
CDP-diacylglycerol synthetase (n-C16:1) | CTP + proton + 1,2-dihexadec-9-enoyl-sn-glycerol 3-phosphate -> CDP-1,2-dihexadec-9-enoylglycerol + Diphosphate | cytosol | 2.7.7.41 | JXSPA_RS07955 | -
CDP-Diacylglycerol pyrophostatase (n-C16:1) | CDP-1,2-dihexadec-9-enoylglycerol + Water -> CMP + 2 proton + 1,2-dihexadec-9-enoyl-sn-glycerol 3-phosphate | cytosol | 3.6.1.26 | JXSPA_RS24650 | -
Phosphatidylglycerol synthase (n-C16:1) | CDP-1,2-dihexadec-9-enoylglycerol + Glycerol 3-phosphate -> CMP + proton + Phosphatidylglycerophosphate (dihexadec-9-enoyl, n-C16:1) | cytosol | 2.7.8.5 | JXSPA_RS11020 | -
phosphatidylglycerol phosphate phosphatase (n-C16:1) | Water + Phosphatidylglycerophosphate (dihexadec-9-enoyl, n-C16:1) -> Phosphatidylglycerol (dihexadec-9-enoyl, n-C16:1) + hydrogenphosphate | cytosol | 3.1.3.27 | JXSPA_RS17265 or JXSPA_RS12100 | -
Phosphatidylserine syntase (n-C16:1) | CDP-1,2-dihexadec-9-enoylglycerol + L-serine -> CMP + proton + phosphatidylserine (dihexadec-9-enoyl, n-C16:1) | cytosol | 2.7.8.8 | JXSPA_RS08100 | -
Phosphatidylserine decarboxylase (n-C16:1) | proton + phosphatidylserine (dihexadec-9-enoyl, n-C16:1) -> Carbon dioxide + phosphatidylethanolamine (dihexadec-9enoyl, n-C16:1) | cytosol | 4.1.1.65 | JXSPA_RS25795 | -
Lysophospholipase L1 (2-acylglycerophosphotidate, n-C16:1) | 1-hexadec-9-enoyl-sn-glycerol 3-phosphate + Water -> Glycerol 3-phosphate + proton + Hexadecenoate (n-C16:1) | cytosol | 3.1.1.5 | JXSPA_RS23995 | -
glycerol-3-phosphate acyltransferase (C18:0) | Glycerol 3-phosphate + Octadecanoyl-ACP (n-C18:0ACP) -> 1-octadecanoyl-sn-glycerol 3-phosphate + acyl carrier protein | cytosol | 2.3.1.15 | JXSPA_RS25255 or (JXSPA_RS20790 and JXSPA_RS14320) | -
stearoyl-1-acylglycerol-3-phosphate O-acyltransferase | 1-octadecanoyl-sn-glycerol 3-phosphate + Stearoyl-CoA (n-C18:0CoA) -> Coenzyme A + 1,2-dioctadecanoyl-sn-glycerol 3-phosphate | cytosol | 2.3.1.51 | JXSPA_RS20620 | -
CDP-diacylglycerol synthetase (n-C18:0) | CTP + proton + 1,2-dioctadecanoyl-sn-glycerol 3-phosphate -> CDP-1,2-dioctadecanoylglycerol + Diphosphate | cytosol | 2.7.7.41 | JXSPA_RS07955 | -
CDP-Diacylglycerol pyrophostatase (n-C18:0) | CDP-1,2-dioctadecanoylglycerol + Water -> CMP + 2 proton + 1,2-dioctadecanoyl-sn-glycerol 3-phosphate | cytosol | 3.6.1.26 | JXSPA_RS24650 | -
Phosphatidylglycerol synthase (n-C18:0) | CDP-1,2-dioctadecanoylglycerol + Glycerol 3-phosphate -> CMP + proton + Phosphatidylglycerophosphate (dioctadecanoyl, n-C18:0) | cytosol | 2.7.8.5 | JXSPA_RS11020 | -
phosphatidylglycerol phosphate phosphatase (n-C18:0) | Water + Phosphatidylglycerophosphate (dioctadecanoyl, n-C18:0) -> Phosphatidylglycerol (dioctadecanoyl, n-C18:0) + hydrogenphosphate | cytosol | 3.1.3.27 | JXSPA_RS17265 or JXSPA_RS12100 | -
Phosphatidylserine syntase (n-C18:0) | CDP-1,2-dioctadecanoylglycerol + L-serine -> CMP + proton + phosphatidylserine (dioctadecanoyl, n-C18:0) | cytosol | 2.7.8.8 | JXSPA_RS08100 | -
Phosphatidylserine decarboxylase (n-C18:0) | proton + phosphatidylserine (dioctadecanoyl, n-C18:0) -> Carbon dioxide + phosphatidylethanolamine (dioctadecanoyl, n-C18:0) | cytosol | 4.1.1.65 | JXSPA_RS25795 | -
1-octadecanoyl-sn-glycerol 3-phosphate O-acyltransferase (n-C18:0) | 1-octadecanoyl-sn-glycerol 3-phosphate + Octadecanoyl-ACP (n-C18:0ACP) -> acyl carrier protein + 1,2-dioctadecanoyl-sn-glycerol 3-phosphate | cytosol | 2.3.1.51 | JXSPA_RS20620 | -
Lysophospholipase L1 (2-acylglycerophosphotidate, n-C18:0) | 1-octadecanoyl-sn-glycerol 3-phosphate + Water -> Glycerol 3-phosphate + proton + octadecanoate (n-C18:0) | cytosol | 3.1.1.5 | JXSPA_RS23995 | -
glycerol-3-phosphate acyltransferase (C18:1) | Glycerol 3-phosphate + cis-octadec-11-enoyl-[acyl-carrier protein] (n-C18:1) -> 1-octadec-11-enoyl-sn-glycerol 3-phosphate + acyl carrier protein | cytosol | 2.3.1.15 | JXSPA_RS25255 or (JXSPA_RS14320 and JXSPA_RS20790) | -
1-octadec-7-enoyl-sn-glycerol 3-phosphate O-acyltransferase (n-C18:1) | 1-octadec-11-enoyl-sn-glycerol 3-phosphate + cis-octadec-11-enoyl-[acyl-carrier protein] (n-C18:1) -> acyl carrier protein + 1,2-dioctadec-11-enoyl-sn-glycerol 3-phosphate | cytosol | 2.3.1.51 | JXSPA_RS20620 | -
CDP-diacylglycerol synthetase (n-C18:1) | CTP + proton + 1,2-dioctadec-11-enoyl-sn-glycerol 3-phosphate -> CDP-1,2-dioctadec-11-enoylglycerol + Diphosphate | cytosol | 2.7.7.41 | JXSPA_RS07955 | -
CDP-Diacylglycerol pyrophostatase (n-C18:1) | CDP-1,2-dioctadec-11-enoylglycerol + Water -> CMP + 2 proton + 1,2-dioctadec-11-enoyl-sn-glycerol 3-phosphate | cytosol | 3.6.1.26 | JXSPA_RS24650 | -
Phosphatidylglycerol synthase (n-C18:1) | CDP-1,2-dioctadec-11-enoylglycerol + Glycerol 3-phosphate -> CMP + proton + Phosphatidylglycerophosphate (dioctadec-11-enoyl, n-C18:1) | cytosol | 2.7.8.5 | JXSPA_RS11020 | -
phosphatidylglycerol phosphate phosphatase (n-C18:1) | Water + Phosphatidylglycerophosphate (dioctadec-11-enoyl, n-C18:1) -> Phosphatidylglycerol (dioctadec-11-enoyl, n-C18:1) + hydrogenphosphate | cytosol | 3.1.3.27 | JXSPA_RS17265 or JXSPA_RS12100 | -
Phosphatidylserine syntase (n-C18:1) | CDP-1,2-dioctadec-11-enoylglycerol + L-serine -> CMP + proton + phosphatidylserine (dioctadec-11-enoyl, n-C18:1) | cytosol | 2.7.8.8 | JXSPA_RS08100 | -
Phosphatidylserine decarboxylase (n-C18:1) | proton + phosphatidylserine (dioctadec-11-enoyl, n-C18:1) -> Carbon dioxide + phosphatidylethanolamine (dioctadec-11-enoyl, n-C18:1) | cytosol | 4.1.1.65 | JXSPA_RS25795 | -
Lysophospholipase L1 (2-acylglycerophosphotidate, n-C18:1) | 1-octadec-11-enoyl-sn-glycerol 3-phosphate + Water -> Glycerol 3-phosphate + proton + octadecenoate (n-C18:1) | cytosol | 3.1.1.5 | JXSPA_RS23995 | -
anteisopentadecanoyl-glycerol-3-phosphate O-acyltransferase | fa4coa,Anteiso-C15:0 CoA Anteisopentadecanoyl-CoA + Glycerol 3-phosphate + proton -> 1-anteisopentadecanoyl-sn-glycerol 3-phosphate (12-methyl-tetradecanoyl, anteiso-C15) + Coenzyme A | cytosol | 2.3.1.15 | JXSPA_RS25255 or (JXSPA_RS20790 and JXSPA_RS14320) | -
anteisopentadecanoyl-1-acylglycerol-3-phosphate O-acyltransferase | 1-anteisopentadecanoyl-sn-glycerol 3-phosphate (12-methyl-tetradecanoyl, anteiso-C15) + fa4coa,Anteiso-C15:0 CoA Anteisopentadecanoyl-CoA -> Coenzyme A + proton + 1,2-dianteisopentadecanoyl-sn-glycerol 3-phosphate (12-methyl-tetradecanoyl, anteiso-C15) | cytosol | 2.3.1.51 | JXSPA_RS20620 | -
anteisopentadecanoyl-phosphatidate cytidylyltransferase | CTP + proton + 1,2-dianteisopentadecanoyl-sn-glycerol 3-phosphate (12-methyl-tetradecanoyl, anteiso-C15) -> CDP-1,2-dianteisopentadecanoylglycerol (12-methyl-tetradecanoyl, anteiso-C15) + Diphosphate | cytosol | 2.7.7.41 | JXSPA_RS07955 | -
anteisopentadecanoyl-CDPdiacylglycerolsn-glycerol-3-phosphate 3-phosphatidyltransferase | CDP-1,2-dianteisopentadecanoylglycerol (12-methyl-tetradecanoyl, anteiso-C15) + Glycerol 3-phosphate -> CMP + proton + Phosphatidylglycerophosphate (12-methyl-tetradecanoyl, anteiso-C15) | cytosol | 2.7.8.5 | JXSPA_RS11020 | -
anteisopentadecanoyl-Phosphatidylglycerophosphate phosphohydrolase | Water + Phosphatidylglycerophosphate (12-methyl-tetradecanoyl, anteiso-C15) -> Phosphatidylglycerol (12-methyl-tetradecanoyl, anteiso-C15) + hydrogenphosphate | cytosol | 3.1.3.27 | JXSPA_RS17265 or JXSPA_RS12100 | -
anteisopentadecanoyl-CDPdiacylglycerol-serine O-phosphatidyltransferase | CDP-1,2-dianteisopentadecanoylglycerol (12-methyl-tetradecanoyl, anteiso-C15) + L-serine -> CMP + proton + Phosphatidylserine (12-methyl-tetradecanoyl, anteiso-C15) | cytosol | 2.7.8.8 | JXSPA_RS08100 | -
anteisopentadecanoyl-phosphatidylserine decarboxylase | proton + Phosphatidylserine (12-methyl-tetradecanoyl, anteiso-C15) -> Carbon dioxide + Phosphatidylethanolamine (12-methyl-tetradecanoyl, anteiso-C15) | cytosol | 4.1.1.65 | JXSPA_RS25795 | -
anteisoheptadecanoyl-glycerol-3-phosphate O-acyltransferase | fa12coa,Anteiso-C17:0 CoA Anteisoheptadecanoyl-CoA + Glycerol 3-phosphate -> 1-anteisoheptadecanoyl-sn-glycerol 3-phosphate (14-methyl-hexadecanoyl, anteiso-C17) + Coenzyme A | cytosol | 2.3.1.15 | JXSPA_RS25255 or (JXSPA_RS14320 and JXSPA_RS20790) | -
anteisoheptadecanoyl-1-acylglycerol-3-phosphate O-acyltransferase | 1-anteisoheptadecanoyl-sn-glycerol 3-phosphate (14-methyl-hexadecanoyl, anteiso-C17) + fa12coa,Anteiso-C17:0 CoA Anteisoheptadecanoyl-CoA -> Coenzyme A + 1,2-dianteisoheptadecanoyl-sn-glycerol 3-phosphate (14-methyl-hexadecanoyl, anteiso-C17) | cytosol | 2.3.1.51 | JXSPA_RS20620 | -
anteisoheptadecanoyl-phosphatidate cytidylyltransferase | CTP + proton + 1,2-dianteisoheptadecanoyl-sn-glycerol 3-phosphate (14-methyl-hexadecanoyl, anteiso-C17) -> CDP-1,2-dianteisoheptadecanoylglycerol (14-methyl-hexadecanoyl, anteiso-C17) + Diphosphate | cytosol | 2.7.7.41 | JXSPA_RS07955 | -
anteisoheptadecanoyl-CDPdiacylglycerolsn-glycerol-3-phosphate 3-phosphatidyltransferase | CDP-1,2-dianteisoheptadecanoylglycerol (14-methyl-hexadecanoyl, anteiso-C17) + Glycerol 3-phosphate -> CMP + proton + Phosphatidylglycerophosphate (14-methyl-hexadecanoyl, anteiso-C17) | cytosol | 2.7.8.5 | JXSPA_RS11020 | -

Subsystem: Glycerophospholipid metabolism